One subsystem of The Consensus Genome-Scale Metabolic Model of Yeast (SysBioChalmers/MESBcourse), a genome-scale metabolic model of an organism or community that the file does not name: 138 reactions and 121 genes.

1. 2-deoxy-D-arabino-heptulosonate 7-phosphate synthetase, EC 2.5.1.54
   D-erythrose 4-phosphate + H2O + phosphoenolpyruvate -> 7-phospho-2-dehydro-3-deoxy-D-arabino-heptonic acid + phosphate  (mitochondrion)
   Genes: COBRAProtein162 [ARO3] or COBRAProtein86 [ARO4]
   KEGG R01826

2. 2-methylcitrate synthase, EC 2.3.3.1
   H2O + oxaloacetate + propionyl-CoA -> 2-methylcitrate + CoA + H+  (mitochondrion)
   Genes: COBRAProtein881 [CIT3]
   Evidence: PMID 16332871
   KEGG R00931

3. 2-oxo-4-methyl-3-carboxypentanoate decarboxylation, EC 2.6.1.42
   (2S)-2-isopropyl-3-oxosuccinate + H+ -> 4-methyl-2-oxopentanoate + CO2  (mitochondrion)
   Genes: COBRAProtein427 [BAT1]
   KEGG R01652

4. leucine transaminase, EC 2.6.1.42
   2-oxoglutarate + L-leucine <-> 4-methyl-2-oxopentanoate + L-glutamate  (mitochondrion)
   Genes: COBRAProtein427 [BAT1]
   Evidence: PMID 8798704
   KEGG R01090

5. acteylornithine transaminase, EC 2.6.1.11
   2-acetamido-5-oxopentanoate + L-glutamate -> 2-oxoglutarate + N(2)-acetyl-L-ornithine  (mitochondrion)
   Genes: COBRAProtein782 [ARG8]
   KEGG R02283

6. isoleucine transaminase, EC 2.6.1.42
   2-oxoglutarate + L-isoleucine <-> (S)-3-methyl-2-oxopentanoate + L-glutamate  (mitochondrion)
   Genes: COBRAProtein427 [BAT1]
   Evidence: PMID 8798704
   KEGG R02199

7. aspartate transaminase, EC 2.6.1.1
   L-glutamate + oxaloacetate -> 2-oxoglutarate + L-aspartate  (mitochondrion)
   Genes: COBRAProtein536 [AAT1]
   Evidence: PMID 1482685
   KEGG R00355

8. L-alanine transaminase, EC 2.6.1.2
   2-oxoglutarate + L-alanine <-> L-glutamate + pyruvate  (mitochondrion)
   Genes: COBRAProtein596 [ALT1]
   KEGG R00258

9. N-acteylglutamate synthase, EC 2.3.1.1, 2.3.1.35
   acetyl-CoA + L-glutamate <-> CoA + H+ + N-acetyl-L-glutamate  (mitochondrion)
   Genes: COBRAProtein466 [ARG2] or COBRAProtein677 [ARG7]
   KEGG R00259

10. acetylglutamate kinase, EC 1.2.1.38, 2.7.2.8
   ATP + N-acetyl-L-glutamate -> ADP + N-acetyl-L-gamma-glutamyl phosphate  (mitochondrion)
   Genes: COBRAProtein272 [ARG5,6]
   KEGG R02649

11. N-acetyl-g-glutamyl-phosphate reductase, EC 1.2.1.38, 2.7.2.8
   H+ + N-acetyl-L-gamma-glutamyl phosphate + NADPH -> 2-acetamido-5-oxopentanoate + NADP(+) + phosphate  (mitochondrion)
   Genes: COBRAProtein272 [ARG5,6]
   KEGG R03443

12. isocitrate dehydrogenase, EC 1.1.1.42
   isocitrate + NADP(+) -> 2-oxoglutarate + CO2 + NADPH  (mitochondrion)
   Genes: COBRAProtein131 [IDP1]
   Evidence: PMID 1989987, 8099357
   KEGG R00267

13. L-erythro-4-hydroxyglutamate:2-oxoglutarate aminotransferase, EC 2.6.1.1
   2-oxoglutarate + erythro-4-hydroxy-L-glutamic acid -> 4-hydroxy-2-oxoglutarate + L-glutamate  (mitochondrion)
   Genes: COBRAProtein536 [AAT1]

14. ornithine transacetylase, EC 2.3.1.1, 2.3.1.35
   L-glutamate + N(2)-acetyl-L-ornithine -> N-acetyl-L-glutamate + ornithine  (mitochondrion)
   Genes: COBRAProtein677 [ARG7]

15. valine transaminase, mitochondiral, EC 2.6.1.42
   2-oxoglutarate + L-valine <-> 3-methyl-2-oxobutanoate + L-glutamate  (mitochondrion)
   Genes: COBRAProtein427 [BAT1]
   Evidence: PMID 9748245
   KEGG R01214

16. 2-isopropylmalate synthase, EC 2.3.3.13
   3-methyl-2-oxobutanoate + acetyl-CoA + H2O -> 2-isopropylmalate + CoA + H+  (mitochondrion)
   Genes: COBRAProtein725 [LEU4]
   Evidence: PMID 6090272
   KEGG R01213

17. homocitrate synthase, EC 2.3.3.14
   2-oxoglutarate + acetyl-CoA + H2O -> CoA + H+ + homocitrate  (mitochondrion)
   Genes: COBRAProtein141 [LYS21] or COBRAProtein148 [LYS20]

18. 2-methylcitrate dehydratase, EC 4.2.1.36
   homocitrate <-> but-1-ene-1,2,4-tricarboxylic acid + H2O  (mitochondrion)
   Genes: COBRAProtein186 [LYS4]
   Evidence: PMID 5908136
   KEGG R03444

19. homoacontinate hydratase, EC 4.2.1.36
   but-1-ene-1,2,4-tricarboxylic acid + H2O <-> homoisocitrate  (mitochondrion)
   Genes: COBRAProtein970 [ACO2] or COBRAProtein186 [LYS4]
   Evidence: PMID 2507177
   KEGG R04371

20. homoisocitrate dehydrogenase, EC 1.1.1.87
   homoisocitrate + NAD -> 2-oxoadipic acid + CO2 + H+ + NADH  (mitochondrion)
   Genes: COBRAProtein440 [LYS12]
   Evidence: PMID 10714900

21. 2-aceto-2-hydroxybutanoate synthase, EC 2.2.1.6
   2-oxobutanoate + H+ + pyruvate -> (S)-2-acetyl-2-hydroxybutanoate + CO2  (mitochondrion)
   Genes: (COBRAProtein98 [ILV6] and COBRAProtein682 [ILV2]) or COBRAProtein682 [ILV2]
   Evidence: PMID 8972574
   KEGG R08648

22. ketol-acid reductoisomerase (2-aceto-2-hydroxybutanoate), EC 1.1.1.86
   (S)-2-acetyl-2-hydroxybutanoate + H+ + NADPH -> (2R,3R)-2,3-dihydroxy-3-methylpentanoate + NADP(+)  (mitochondrion)
   Genes: COBRAProtein636 [ILV5]
   Evidence: PMID 3027658

23. dihydroxy-acid dehydratase (2,3-dihydroxy-3-methylpentanoate), EC 4.2.1.9
   (2R,3R)-2,3-dihydroxy-3-methylpentanoate -> (S)-3-methyl-2-oxopentanoate + H2O  (mitochondrion)
   Genes: COBRAProtein493 [ILV3]
   Evidence: PMID 14576278
   KEGG R05070

24. acetolactate synthase, EC 2.2.1.6
   H+ + 2 pyruvate -> 2-acetyllactic acid + CO2  (mitochondrion)
   Genes: (COBRAProtein98 [ILV6] and COBRAProtein682 [ILV2]) or COBRAProtein682 [ILV2]
   Evidence: PMID 8972574
   KEGG R00006

25. acetohydroxy acid isomeroreductase, EC 1.1.1.86
   2-acetyllactic acid + H+ + NADPH -> (R)-2,3-dihydroxy-3-methylbutanoate + NADP(+)  (mitochondrion)
   Genes: COBRAProtein636 [ILV5]
   Evidence: PMID 8972574

26. dihydroxy-acid dehydratase (2,3-dihydroxy-3-methylbutanoate), EC 4.2.1.9
   (R)-2,3-dihydroxy-3-methylbutanoate -> 3-methyl-2-oxobutanoate + H2O  (mitochondrion)
   Genes: COBRAProtein493 [ILV3]
   Evidence: PMID 14576278
   KEGG R04441

27. 3-isopropylmalate dehydratase, EC 4.2.1.33
   (2R,3S)-3-isopropylmalate <-> 2-isopropylmaleic acid + H2O  (cytoplasm)
   Genes: COBRAProtein305 [LEU1]
   Evidence: PMID 3071717
   KEGG R04001

28. 2-isopropylmalate hydratase, EC 4.2.1.33
   2-isopropylmaleic acid + H2O <-> 2-isopropylmalate  (cytoplasm)
   Genes: COBRAProtein305 [LEU1]
   Evidence: PMID 3071717
   KEGG R03968

29. 3-isopropylmalate dehydrogenase, EC 1.1.1.85
   (2R,3S)-3-isopropylmalate + NAD -> (2S)-2-isopropyl-3-oxosuccinate + H+ + NADH  (cytoplasm)
   Genes: COBRAProtein99 [LEU2]
   Evidence: PMID 6297759
   KEGG R04426

30. 2-oxo-4-methyl-3-carboxypentanoate decarboxylation, EC 2.6.1.42
   (2S)-2-isopropyl-3-oxosuccinate + H+ -> 4-methyl-2-oxopentanoate + CO2  (cytoplasm)
   Genes: COBRAProtein513 [BAT2]
   KEGG R01652

31. leucine transaminase, EC 2.6.1.42
   2-oxoglutarate + L-leucine <-> 4-methyl-2-oxopentanoate + L-glutamate  (cytoplasm)
   Genes: COBRAProtein513 [BAT2]
   Evidence: PMID 9748245
   KEGG R01090

32. 2-aminoadipate transaminase, EC 2.6.1.39, 2.6.1.57, 2.6.1.7
   2-oxoadipic acid + L-glutamate <-> 2-oxoglutarate + L-2-aminoadipate  (cytoplasm)
   Genes: COBRAProtein281 [YER152C] or COBRAProtein326 [ARO8] or COBRAProtein464 [BNA3]
   Evidence: PMID 10714900, 19342587
   KEGG R01939

33. aspartate transaminase, EC 2.6.1.1
   2-oxoglutarate + L-aspartate <-> L-glutamate + oxaloacetate  (cytoplasm)
   Genes: COBRAProtein586 [AAT2]
   Evidence: PMID 1859361
   KEGG R00355

34. glutamate 5-kinase, EC 2.7.2.11
   ATP + L-glutamate -> ADP + L-gamma-glutamyl phosphate  (cytoplasm)
   Genes: COBRAProtein197 [PRO1]
   KEGG R00239

35. glutamate-5-semialdehyde dehydrogenase, EC 1.2.1.41
   H+ + L-gamma-glutamyl phosphate + NADPH -> L-glutamic 5-semialdehyde + NADP(+) + phosphate  (cytoplasm)
   Genes: COBRAProtein831 [PRO2]
   KEGG R03313

36. isocitrate dehydrogenase (NADP), EC 1.1.1.42
   isocitrate + NADP(+) <-> 2-oxoglutarate + CO2 + NADPH  (cytoplasm)
   Genes: COBRAProtein611 [IDP2]
   Evidence: PMID 9175438

37. glutamate synthase (NADH2), EC 1.4.1.14
   2-oxoglutarate + H+ + L-glutamine + NADH -> 2 L-glutamate + NAD  (cytoplasm)
   Genes: COBRAProtein145 [GLT1]
   Evidence: PMID 9657994
   KEGG R00093

38. glutamine synthetase, EC 6.3.1.2
   ammonium + ATP + L-glutamate -> ADP + H+ + L-glutamine + phosphate  (cytoplasm)
   Genes: COBRAProtein888 [GLN1]
   Evidence: PMID 9611819

39. anthranilate synthase, EC 4.1.3.27
   chorismate + L-glutamine -> anthranilate + H+ + L-glutamate + pyruvate  (cytoplasm)
   Genes: COBRAProtein277 [TRP2] and COBRAProtein553 [TRP3]
   Evidence: PMID 8001582
   KEGG R00986

40. anthranilate phosphoribosyltransferase, EC 2.4.2.18
   anthranilate + PRPP -> diphosphate + N-(5-phospho-beta-D-ribosyl)anthranilate  (cytoplasm)
   Genes: COBRAProtein208 [TRP4]
   KEGG R01073

41. phosphoribosylanthranilate isomerase, EC 5.3.1.24
   N-(5-phospho-beta-D-ribosyl)anthranilate -> 1-(2-carboxyphenylamino)-1-deoxy-D-ribulose 5-phosphate  (cytoplasm)
   Genes: COBRAProtein158 [TRP1]
   Evidence: PMID 348687
   KEGG R03509

42. indole-3-glycerol-phosphate synthase, EC 4.1.1.48, 4.1.3.27
   1-(2-carboxyphenylamino)-1-deoxy-D-ribulose 5-phosphate + H+ -> 1-C-(indol-3-yl)glycerol 3-phosphate + CO2 + H2O  (cytoplasm)
   Genes: COBRAProtein553 [TRP3]
   Evidence: PMID 6323449
   KEGG R03508

43. tryptophan synthase (indoleglycerol phosphate), EC 4.2.1.20
   1-C-(indol-3-yl)glycerol 3-phosphate + L-serine -> glyceraldehyde 3-phosphate + H2O + L-tryptophan  (cytoplasm)
   Genes: COBRAProtein307 [TRP5]
   Evidence: PMID 6342605

44. fructose-bisphosphate aldolase, EC 4.1.2.13
   D-fructose 1,6-bisphosphate <-> dihydroxyacetone phosphate + glyceraldehyde 3-phosphate  (cytoplasm)
   Genes: COBRAProtein529 [FBA1]
   Evidence: PMID 8435847

45. D-fructose 1-phosphate D-glyceraldehyde-3-phosphate-lyase, EC 4.1.2.13
   D-fructose 1-phosphate <-> D-glyceraldehyde + dihydroxyacetone phosphate  (cytoplasm)
   Genes: COBRAProtein529 [FBA1]
   KEGG R02568

46. sedoheptulose 1,7-bisphosphate D-glyceraldehyde-3-phosphate-lyase, EC 4.1.2.13
   sedoheptulose 1,7-bisphosphate <-> D-erythrose 4-phosphate + dihydroxyacetone phosphate  (cytoplasm)
   Genes: COBRAProtein529 [FBA1]
   KEGG R01829

47. 3-deoxy-D-arabino-heptulosonate 7-phosphate synthetase, EC 2.5.1.54
   D-erythrose 4-phosphate + H2O + phosphoenolpyruvate -> 7-phospho-2-dehydro-3-deoxy-D-arabino-heptonic acid + phosphate  (cytoplasm)
   Genes: COBRAProtein86 [ARO4] or COBRAProtein162 [ARO3]
   Evidence: PMID 2880280
   KEGG R01826

48. 3-dehydroquinate synthase, EC 1.1.1.25, 2.5.1.19, 2.7.1.71, 4.2.1.10, 4.2.3.4
   7-phospho-2-dehydro-3-deoxy-D-arabino-heptonic acid -> 3-dehydroquinate + phosphate  (cytoplasm)
   Genes: COBRAProtein173 [ARO1]
   Evidence: PMID 6355828
   KEGG R03083

49. 3-dehydroquinate dehydratase, EC 1.1.1.25, 2.5.1.19, 2.7.1.71, 4.2.1.10, 4.2.3.4
   3-dehydroquinate -> 3-dehydroshikimate + H2O  (cytoplasm)
   Genes: COBRAProtein173 [ARO1]
   KEGG R03084

50. shikimate dehydrogenase, EC 1.1.1.25, 2.5.1.19, 2.7.1.71, 4.2.1.10, 4.2.3.4
   3-dehydroshikimate + H+ + NADPH -> NADP(+) + shikimate  (cytoplasm)
   Genes: COBRAProtein173 [ARO1]
   Evidence: PMID 6355828
   KEGG R02413

51. shikimate kinase, EC 1.1.1.25, 2.5.1.19, 2.7.1.71, 4.2.1.10, 4.2.3.4
   ATP + shikimate -> 3-phosphoshikimic acid + ADP + H+  (cytoplasm)
   Genes: COBRAProtein173 [ARO1]
   Evidence: PMID 6355828
   KEGG R02412

52. 3-phosphoshikimate 1-carboxyvinyltransferase, EC 1.1.1.25, 2.5.1.19, 2.7.1.71, 4.2.1.10, 4.2.3.4
   3-phosphoshikimic acid + phosphoenolpyruvate -> 5-O-(1-carboxyvinyl)-3-phosphoshikimic acid + phosphate  (cytoplasm)
   Genes: COBRAProtein173 [ARO1]
   Evidence: PMID 6355828
   KEGG R03460

53. chorismate synthase, EC 4.2.3.5
   5-O-(1-carboxyvinyl)-3-phosphoshikimic acid -> chorismate + phosphate  (cytoplasm)
   Genes: COBRAProtein320 [ARO2]
   Evidence: PMID 8971708
   KEGG R01714

54. chorismate mutase, EC 5.4.99.5
   chorismate -> prephenate  (cytoplasm)
   Genes: COBRAProtein891 [ARO7]
   Evidence: PMID 3027508
   KEGG R01715

55. prephenate dehydratase, EC 4.2.1.51
   H+ + prephenate -> CO2 + H2O + keto-phenylpyruvate  (cytoplasm)
   Genes: COBRAProtein745 [PHA2]
   Evidence: PMID 7502583
   KEGG R01373

56. phenylalanine transaminase, EC 2.6.1.39, 2.6.1.57
   2-oxoglutarate + L-phenylalanine <-> keto-phenylpyruvate + L-glutamate  (cytoplasm)
   Genes: COBRAProtein326 [ARO8]
   Evidence: PMID 9491082, 9491083
   KEGG R00694

57. histidinol-phosphate transaminase, EC 2.6.1.9
   3-(imidazol-4-yl)-2-oxopropyl dihydrogen phosphate + L-glutamate -> 2-oxoglutarate + L-histidinol phosphate  (cytoplasm)
   Genes: COBRAProtein444 [HIS5]
   KEGG R03243

58. isoleucine transaminase, EC 2.6.1.42
   2-oxoglutarate + L-isoleucine <-> (S)-3-methyl-2-oxopentanoate + L-glutamate  (cytoplasm)
   Genes: COBRAProtein513 [BAT2]
   Evidence: PMID 8798704
   KEGG R02199

59. phosphoserine transaminase, EC 2.6.1.52
   3-phospho-hydroxypyruvate + L-glutamate -> 2-oxoglutarate + 3-phospho-serine  (cytoplasm)
   Genes: COBRAProtein814 [SER1]
   Evidence: PMID 8017107
   KEGG R04173

60. L-erythro-4-hydroxyglutamate:2-oxoglutarate aminotransferase, EC 2.6.1.1
   2-oxoglutarate + erythro-4-hydroxy-L-glutamic acid -> 4-hydroxy-2-oxoglutarate + L-glutamate  (cytoplasm)
   Genes: COBRAProtein586 [AAT2]

61. saccharopine dehydrogenase (NADP, L-glutamate forming), EC 1.5.1.10
   H+ + L-allysine + L-glutamate + NADPH -> H2O + L-saccharopine + NADP(+)  (cytoplasm)
   Genes: COBRAProtein757 [LYS9]
   Evidence: PMID 3123231
   KEGG R02315

62. saccharopine dehydrogenase (NAD, L-lysine forming), EC 1.5.1.7
   H2O + L-saccharopine + NAD -> 2-oxoglutarate + H+ + L-lysine + NADH  (cytoplasm)
   Genes: COBRAProtein458 [LYS1]
   Evidence: PMID 3928261
   KEGG R00715

63. tryptophan transaminase, EC 2.6.1.39, 2.6.1.57
   2-oxoglutarate + L-tryptophan -> indole-3-pyruvate + L-glutamate  (cytoplasm)
   Genes: COBRAProtein326 [ARO8]
   Evidence: PMID 9491082, 9491083
   KEGG R00684

64. tyrosine transaminase, EC 2.6.1.39, 2.6.1.57
   3-(4-hydroxyphenyl)pyruvate + L-glutamate <-> 2-oxoglutarate + L-tyrosine  (cytoplasm)
   Genes: COBRAProtein326 [ARO8]
   Evidence: PMID 9491082, 9491083
   KEGG R00734

65. valine transaminase, EC 2.6.1.42
   2-oxoglutarate + L-valine <-> 3-methyl-2-oxobutanoate + L-glutamate  (cytoplasm)
   Genes: COBRAProtein513 [BAT2]
   Evidence: PMID 9748245
   KEGG R01214

66. 2-isopropylmalate synthase, EC 2.3.3.13
   3-methyl-2-oxobutanoate + acetyl-CoA + H2O -> 2-isopropylmalate + CoA + H+  (cytoplasm)
   Genes: COBRAProtein725 [LEU4] or COBRAProtein797 [LEU9]
   Evidence: PMID 6090272
   KEGG R01213

67. phosphoserine phosphatase (L-serine), EC 3.1.3.3
   3-phospho-serine + H2O -> L-serine + phosphate  (cytoplasm)
   Genes: COBRAProtein368 [SER2]
   Evidence: PMID 1326413
   KEGG R00582

68. cystathionine beta-synthase, EC 4.2.1.22
   L-homocysteine + L-serine -> H2O + L-cystathionine  (cytoplasm)
   Genes: COBRAProtein353 [CYS4]
   Evidence: PMID 10766767
   KEGG R01290

69. cystathionine b-lyase, EC 4.4.1.8
   H2O + L-cystathionine -> ammonium + L-homocysteine + pyruvate  (cytoplasm)
   Genes: COBRAProtein923 [IRC7] or COBRAProtein322 [STR3]
   Evidence: PMID 10922376

70. 5-methyltetrahydropteroyltriglutamate-homocysteine S-methyltransferase, EC 2.1.1.14
   5-methyltetrahydropteroyltri-L-glutamic acid + L-homocysteine -> L-methionine + tetrahydropteroyltri-L-glutamic acid  (cytoplasm)
   Genes: COBRAProtein278 [MET6]
   Evidence: PMID 3542720
   KEGG R04405

71. methionine adenosyltransferase, EC 2.5.1.6
   ATP + H2O + L-methionine -> diphosphate + phosphate + S-adenosyl-L-methionine  (cytoplasm)
   Genes: COBRAProtein228 [SAM2] or COBRAProtein612 [SAM1]
   Evidence: PMID 194884
   KEGG R00177

72. methionine synthase, EC 2.1.1.14
   5-methyltetrahydrofolate + L-homocysteine -> H+ + L-methionine + THF  (cytoplasm)
   Genes: COBRAProtein278 [MET6]
   Evidence: PMID 16083849
   KEGG R00946

73. glycine hydroxymethyltransferase, EC 2.1.2.1
   L-serine + THF <-> 5,10-methylenetetrahydrofolate + H2O + L-glycine  (cytoplasm)
   Genes: COBRAProtein592 [SHM2]
   Evidence: PMID 8852837
   KEGG R00945

74. pyruvate carboxylase, EC 6.4.1.1
   ATP + bicarbonate + pyruvate -> ADP + H+ + oxaloacetate + phosphate  (cytoplasm)
   Genes: COBRAProtein82 [PYC2] or COBRAProtein311 [PYC1]
   KEGG R00344

75. cystathionine g-lyase, EC 4.4.1.1
   H2O + L-cystathionine -> 2-oxobutanoate + ammonium + L-cysteine  (cytoplasm)
   Genes: COBRAProtein8 [CYS3]
   Evidence: PMID 1577698

76. cystathionine gamma-synthase, EC 2.5.1.48
   L-cysteine + O-acetyl-L-homoserine -> acetate + H+ + L-cystathionine  (cytoplasm)
   Genes: COBRAProtein508 [STR2]
   Evidence: PMID 10821189
   KEGG R03217

77. O-succinylhomoserine lyase (L-cysteine), EC 4.4.1.1
   L-cysteine + O-succinyl-L-homoserine <-> H+ + L-cystathionine + succinate  (cytoplasm)
   Genes: COBRAProtein932 [YLL058W] or COBRAProtein933 [YML082W] or COBRAProtein8 [CYS3]
   Evidence: PMID 8511969
   KEGG R03260

78. L-serine deaminase, EC 4.3.1.17, 4.3.1.19
   L-serine -> ammonium + pyruvate  (cytoplasm)
   Genes: COBRAProtein107 [CHA1]
   Evidence: PMID 2194168

79. histidinol-phosphatase, EC 3.1.3.15
   H2O + L-histidinol phosphate -> L-histidinol + phosphate  (cytoplasm)
   Genes: COBRAProtein298 [HIS2]
   KEGG R03013

80. histidinol dehydrogenase, EC 1.1.1.23, 3.5.4.19, 3.6.1.31
   H2O + L-histidinol + 2 NAD -> 3 H+ + L-histidine + 2 NADH  (cytoplasm)
   Genes: COBRAProtein101 [HIS4]
   KEGG R01158

81. transaldolase, EC 2.2.1.2
   glyceraldehyde 3-phosphate + sedoheptulose 7-phosphate <-> D-erythrose 4-phosphate + D-fructose 6-phosphate  (cytoplasm)
   Genes: COBRAProtein972 [NQM1] or COBRAProtein635 [TAL1]
   Evidence: PMID 8300619

82. transketolase 2, EC 2.2.1.1
   D-erythrose 4-phosphate + D-xylulose 5-phosphate <-> D-fructose 6-phosphate + glyceraldehyde 3-phosphate  (cytoplasm)
   Genes: COBRAProtein61 [TKL2] or COBRAProtein894 [TKL1]

83. phosphofructokinase, EC 2.7.1.11
   ATP + D-fructose 6-phosphate -> ADP + D-fructose 1,6-bisphosphate + H+  (cytoplasm)
   Genes: COBRAProtein691 [PFK2] or (COBRAProtein370 [PFK1] and COBRAProtein691 [PFK2])
   Evidence: PMID 3007939
   KEGG R00756

84. glyceraldehyde-3-phosphate dehydrogenase, EC 1.2.1.12
   glyceraldehyde 3-phosphate + NAD + phosphate <-> 1,3-bisphospho-D-glycerate + H+ + NADH  (cytoplasm)
   Genes: COBRAProtein363 [TDH3] or COBRAProtein463 [TDH1] or COBRAProtein490 [TDH2]
   Evidence: PMID 3905788

85. diphosphoglyceromutase, EC 5.4.2.11
   1,3-bisphospho-D-glycerate <-> 2,3-bisphospho-D-glyceric acid + H+  (cytoplasm)
   Genes: COBRAProtein544 [GPM1]
   Evidence: PMID 6313356
   KEGG R01662

86. phosphoglycerate kinase, EC 2.7.2.3
   1,3-bisphospho-D-glycerate + ADP <-> 3-phosphonato-D-glycerate(3-) + ATP  (cytoplasm)
   Genes: COBRAProtein111 [PGK1]
   Evidence: PMID 6347186
   KEGG R01512

87. phosphoglycerate dehydrogenase, EC 1.1.1.399, 1.1.1.95
   3-phosphonato-D-glycerate(3-) + NAD -> 3-phospho-hydroxypyruvate + H+ + NADH  (cytoplasm)
   Genes: COBRAProtein275 [SER3] or COBRAProtein437 [SER33]
   Evidence: PMID 12525494
   KEGG R01513

88. phosphoglycerate mutase, EC 5.4.2.11
   3-phosphonato-D-glycerate(3-) <-> 2-phospho-D-glyceric acid  (cytoplasm)
   Genes: COBRAProtein971 [YOR283W] or COBRAProtein544 [GPM1]
   Evidence: PMID 3033435
   KEGG R01518

89. enolase, EC 4.2.1.11
   2-phospho-D-glyceric acid <-> H2O + phosphoenolpyruvate  (cytoplasm)
   Genes: COBRAProtein943 [ERR2] or COBRAProtein375 [ENO1] or COBRAProtein424 [ENO2] or COBRAProtein941 [ERR3] or COBRAProtein942 [ERR1]
   Evidence: PMID 7520111
   KEGG R00658

90. pyruvate kinase, EC 2.7.1.40
   ADP + H+ + phosphoenolpyruvate -> ATP + pyruvate  (cytoplasm)
   Genes: COBRAProtein11 [CDC19] or COBRAProtein834 [PYK2]
   Evidence: PMID 6185493
   KEGG R00200

91. transketolase 1, EC 2.2.1.1
   D-xylulose 5-phosphate + ribose-5-phosphate <-> glyceraldehyde 3-phosphate + sedoheptulose 7-phosphate  (cytoplasm)
   Genes: COBRAProtein61 [TKL2] or COBRAProtein894 [TKL1]
   Evidence: PMID 8268320

92. triose-phosphate isomerase, EC 5.3.1.1
   dihydroxyacetone phosphate <-> glyceraldehyde 3-phosphate  (cytoplasm)
   Genes: COBRAProtein167 [TPI1]
   Evidence: PMID 6759603

93. phosphofructokinase (s7p), EC 2.7.1.11
   ATP + sedoheptulose 7-phosphate -> ADP + H+ + sedoheptulose 1,7-bisphosphate  (cytoplasm)
   Genes: COBRAProtein691 [PFK2] or (COBRAProtein370 [PFK1] and COBRAProtein691 [PFK2])
   KEGG R01843

94. sedoheptulose bisphosphatase, EC 3.1.3.37
   sedoheptulose 1,7-bisphosphate -> phosphate + sedoheptulose 7-phosphate  (cytoplasm)
   Genes: COBRAProtein560 [SHB17]
   Evidence: PMID 21663798, 22672422
   KEGG R01845

95. Imidazole-glycerol-3-phosphate synthase, EC 2.4.2.-, 4.1.3.-
   5-[(5-phospho-1-deoxy-D-ribulos-1-ylamino)methylideneamino]-1-(5-phospho-D-ribosyl)imidazole-4-carboxamide + L-glutamine -> AICAR + D-erythro-1-(imidazol-4-yl)glycerol 3-phosphate + H+ + L-glutamate  (cytoplasm)
   Genes: COBRAProtein85 [HIS7]
   KEGG R04558

96. imidazoleglycerol-phosphate dehydratase, EC 4.2.1.19
   D-erythro-1-(imidazol-4-yl)glycerol 3-phosphate -> 3-(imidazol-4-yl)-2-oxopropyl dihydrogen phosphate + H2O  (cytoplasm)
   Genes: COBRAProtein817 [HIS3]
   KEGG R03457

97. L-aminoadipate-semialdehyde dehydrogenase (NADPH), EC 1.2.1.31, 1.2.1.95, 2.7.8.7
   ATP + H+ + L-2-aminoadipate + NADPH -> AMP + diphosphate + L-allysine + NADP(+)  (cytoplasm)
   Genes: COBRAProtein60 [LYS2] and COBRAProtein321 [LYS5]
   Evidence: PMID 3928261

98. 4-hydroxy-L-threonine synthase, EC 4.2.3.1
   4-(phosphonooxy)-L-threonine + H2O -> 4-hydroxy-L-threonine + phosphate  (cytoplasm)
   Genes: COBRAProtein119 [THR4]
   Evidence: PMID 8082795
   KEGG R05086

99. aspartate kinase, EC 2.7.2.4
   ATP + L-aspartate -> 4-phospho-L-aspartate + ADP  (cytoplasm)
   Genes: COBRAProtein263 [HOM3]
   Evidence: PMID 9315655
   KEGG R00480

100. aspartate-semialdehyde dehydrogenase, EC 1.2.1.11
   4-phospho-L-aspartate + H+ + NADPH -> L-aspartate 4-semialdehyde + NADP(+) + phosphate  (cytoplasm)
   Genes: COBRAProtein177 [HOM2]
   Evidence: PMID 2570346
   KEGG R02291

101. homoserine dehydrogenase (NADH), EC 1.1.1.3
   H+ + L-aspartate 4-semialdehyde + NADH -> L-homoserine + NAD  (cytoplasm)
   Genes: COBRAProtein511 [HOM6]
   Evidence: PMID 8500624, 11341914
   KEGG R01775

102. homoserine kinase, EC 2.7.1.39
   ATP + L-homoserine -> ADP + H+ + O-phospho-L-homoserine  (cytoplasm)
   Genes: COBRAProtein399 [THR1]
   Evidence: PMID 8973190
   KEGG R01771

103. threonine synthase, EC 4.2.3.1
   H2O + O-phospho-L-homoserine -> L-threonine + phosphate  (cytoplasm)
   Genes: COBRAProtein119 [THR4]
   Evidence: PMID 8082795
   KEGG R01466

104. L-threonine deaminase, EC 4.3.1.17, 4.3.1.19
   L-threonine -> 2-oxobutanoate + ammonium  (cytoplasm)
   Genes: COBRAProtein107 [CHA1]
   Evidence: PMID 1628804

105. threonine aldolase, EC 4.1.2.48
   L-threonine -> acetaldehyde + L-glycine  (cytoplasm)
   Genes: COBRAProtein246 [GLY1]
   Evidence: PMID 9151955
   KEGG R00751

106. homoserine dehydrogenase (NADP), EC 1.1.1.3
   H+ + L-aspartate 4-semialdehyde + NADPH -> L-homoserine + NADP(+)  (cytoplasm)
   Genes: COBRAProtein511 [HOM6]
   Evidence: PMID 8500624
   KEGG R01775

107. citrate synthase, EC 2.3.3.1
   acetyl-CoA + H2O + oxaloacetate -> citrate + CoA + H+  (mitochondrion)
   Genes: COBRAProtein748 [CIT1] or COBRAProtein881 [CIT3]
   Evidence: PMID 9140965

108. citrate to cis-aconitate(3-), EC 4.2.1.3
   citrate <-> cis-aconitate + H2O  (mitochondrion)
   Genes: COBRAProtein628 [ACO1]
   Evidence: PMID 21623372
   KEGG R01325

109. cis-aconitate(3-) to isocitrate, EC 4.2.1.3
   cis-aconitate + H2O <-> isocitrate  (mitochondrion)
   Genes: COBRAProtein628 [ACO1]
   Evidence: PMID 21623372
   KEGG R01900

110. isocitrate dehydrogenase (NAD+), EC 1.1.1.41
   isocitrate + NAD -> 2-oxoglutarate + CO2 + NADH  (mitochondrion)
   Genes: COBRAProtein719 [IDH1] and COBRAProtein804 [IDH2]
   Evidence: PMID 1644826
   KEGG R00709

111. citrate to cis-aconitate(3-), cytoplasmic, EC 4.2.1.3
   citrate <-> cis-aconitate + H2O  (cytoplasm)
   Genes: COBRAProtein628 [ACO1]
   Evidence: PMID 15975908
   KEGG R01325

112. cis-aconitate(3-) to isocitrate, EC 4.2.1.3
   cis-aconitate + H2O <-> isocitrate  (cytoplasm)
   Genes: COBRAProtein628 [ACO1]
   Evidence: PMID 15975908

113. cysteine synthase, EC 2.5.1.47, 2.5.1.49
   hydrogen sulfide + O-acetyl-L-serine -> acetate + H+ + L-cysteine  (cytoplasm)
   Genes: COBRAProtein627 [MET17]
   Evidence: PMID 21623372, 7765825
   KEGG R00897

114. glycine hydroxymethyltransferase, EC 2.1.2.1
   L-serine + THF <-> 5,10-methylenetetrahydrofolate + H2O + L-glycine  (mitochondrion)
   Genes: COBRAProtein89 [SHM1]
   Evidence: PMID 22672422, 8852837
   KEGG R00945

115. homocitrate synthase, EC 2.3.3.14
   2-oxoglutarate + acetyl-CoA + H2O -> CoA + H+ + homocitrate  (nucleus)
   Genes: COBRAProtein141 [LYS21] or COBRAProtein148 [LYS20]
   KEGG R00271

116. isocitrate dehydrogenase (NADP+), peroxisomal, EC 1.1.1.42
   isocitrate + NADP(+) -> 2-oxoglutarate + CO2 + NADPH  (peroxisome)
   Genes: COBRAProtein717 [IDP3]
   Evidence: PMID 9175438
   KEGG R00267

117. aspartate transaminase, EC 2.6.1.1
   2-oxoglutarate + L-aspartate <-> L-glutamate + oxaloacetate  (peroxisome)
   Genes: COBRAProtein586 [AAT2]
   Evidence: PMID 9288922
   KEGG R00355

118. tyrosine transaminase, EC 2.6.1.1
   3-(4-hydroxyphenyl)pyruvate + L-glutamate -> 2-oxoglutarate + L-tyrosine  (peroxisome)
   Genes: COBRAProtein586 [AAT2]
   KEGG R00734

119. L-erythro-4-hydroxyglutamate:2-oxoglutarate aminotransferase, EC 2.6.1.1
   2-oxoglutarate + erythro-4-hydroxy-L-glutamic acid -> 4-hydroxy-2-oxoglutarate + L-glutamate  (peroxisome)
   Genes: COBRAProtein586 [AAT2]

120. citrate synthase, peroxisomal, EC 2.3.3.16
   acetyl-CoA + H2O + oxaloacetate -> citrate + CoA + H+  (peroxisome)
   Genes: COBRAProtein109 [CIT2]
   Evidence: PMID 10587442

121. L-allo-threonine aldolase, EC 4.1.2.48
   L-allothreonine -> acetaldehyde + L-glycine  (cytoplasm)
   Genes: COBRAProtein246 [GLY1]
   Evidence: PMID 9151955
   KEGG R06171

122. L-hydroxyproline reductase (NADP), EC 1.5.1.2
   1-pyrroline-3-hydroxy-5-carboxylic acid + 2 H+ + NADPH -> L-proline + NADP(+)  (cytoplasm)
   Genes: COBRAProtein258 [PRO3]
   KEGG R03293

123. L-threonine deaminase, EC 4.3.1.19
   L-threonine -> 2-oxobutanoate + ammonium  (mitochondrion)
   Genes: COBRAProtein276 [ILV1]
   Evidence: PMID 3289762

124. O-acetylhomoserine (thiol)-lyase, EC 2.5.1.47, 2.5.1.49
   methanethiol + O-acetyl-L-homoserine -> acetate + H+ + L-methionine  (cytoplasm)
   Genes: COBRAProtein627 [MET17]
   Evidence: PMID 15042590
   KEGG R00651

125. O-acetylhomoserine (thiol)-lyase, EC 2.5.1.47, 2.5.1.49
   hydrogen sulfide + O-acetyl-L-homoserine -> acetate + H+ + L-homocysteine  (cytoplasm)
   Genes: COBRAProtein627 [MET17]
   Evidence: PMID 15042590
   KEGG R01287

126. pyrroline-5-carboxylate reductase, EC 1.5.1.2
   1-pyrroline-5-carboxylate + 2 H+ + NADPH -> L-proline + NADP(+)  (cytoplasm)
   Genes: COBRAProtein258 [PRO3]

127. ribose-5-phosphate isomerase, EC 5.3.1.6
   D-ribulose 5-phosphate <-> ribose-5-phosphate  (cytoplasm)
   Genes: COBRAProtein794 [RKI1]
   Evidence: PMID 9763699

128. phosphoribosylpyrophosphate synthetase, EC 2.7.6.1
   ATP + ribose-5-phosphate -> AMP + H+ + PRPP  (cytoplasm)
   Genes: (COBRAProtein547 [PRS1] and COBRAProtein279 [PRS2]) or (COBRAProtein547 [PRS1] and COBRAProtein388 [PRS3]) or (COBRAProtein547 [PRS1] and COBRAProtein28 [PRS4]) or (COBRAProtein279 [PRS2] and COBRAProtein771 [PRS5]) or (COBRAProtein28 [PRS4] and COBRAProtein771 [PRS5])
   Evidence: PMID 10212224

129. ATP phosphoribosyltransferase, EC 2.4.2.17
   ATP + PRPP -> 5-phosphoribosyl-ATP + diphosphate  (cytoplasm)
   Genes: COBRAProtein265 [HIS1]
   KEGG R01071

130. phosphoribosyl-ATP pyrophosphatase, EC 1.1.1.23, 3.5.4.19, 3.6.1.31
   5-phosphoribosyl-ATP + H2O -> 1-(5-phosphoribosyl)-5'-AMP + diphosphate + H+  (cytoplasm)
   Genes: COBRAProtein101 [HIS4]
   KEGG R04035

131. phosphoribosyl-AMP cyclohydrolase, EC 1.1.1.23, 3.5.4.19, 3.6.1.31
   1-(5-phosphoribosyl)-5'-AMP + H2O -> 1-(5-phospho-D-ribosyl)-5-[(5-phospho-D-ribosylamino)methylideneamino]imidazole-4-carboxamide  (cytoplasm)
   Genes: COBRAProtein101 [HIS4]
   Evidence: PMID 7049842
   KEGG R04037

132. 1-(5-phosphoribosyl)-5-[(5-phosphoribosylamino)methylideneamino)imidazole-4-carboxamide isomerase, EC 5.3.1.16
   1-(5-phospho-D-ribosyl)-5-[(5-phospho-D-ribosylamino)methylideneamino]imidazole-4-carboxamide -> 5-[(5-phospho-1-deoxy-D-ribulos-1-ylamino)methylideneamino]-1-(5-phospho-D-ribosyl)imidazole-4-carboxamide  (cytoplasm)
   Genes: COBRAProtein434 [HIS6]
   KEGG R04640

133. ribulose 5-phosphate 3-epimerase, EC 5.1.3.1
   D-ribulose 5-phosphate <-> D-xylulose 5-phosphate  (cytoplasm)
   Genes: COBRAProtein472 [RPE1]
   Evidence: PMID 9032985
   KEGG R01529

134. raffinose invertase, EC 5.3.1.16
   raffinose -> D-fructose + melibiose  (extracellular)
   Genes: COBRAProtein434 [HIS6]
   Evidence: PMID 4967422

135. arginase, EC 3.5.3.1
   H2O + L-arginine -> ornithine + urea  (cytoplasm)
   Genes: COBRAProtein858 [CAR1]

136. ornithine carbamoyltransferase, EC 2.1.3.3
   carbamoyl phosphate + ornithine -> H+ + L-citrulline + phosphate  (cytoplasm)
   Genes: COBRAProtein467 [ARG3]

137. argininosuccinate synthase, EC 6.3.4.5
   ATP + L-aspartate + L-citrulline <-> (N(omega)-L-arginino)succinic acid + AMP + diphosphate + H+  (cytoplasm)
   Genes: COBRAProtein769 [ARG1]
   Evidence: PMID 35347
   KEGG R01954

138. argininosuccinate lyase, EC 4.3.2.1
   (N(omega)-L-arginino)succinic acid <-> fumarate + L-arginine  (cytoplasm)
   Genes: COBRAProtein396 [ARG4]
   KEGG R01086

Subsystem: Biosynthesis of amino acids